# Cardiolipin Biosynthesis CL(i-13:0/a-13:0/i-15:0/i-19:0) (SMP0055438, PW056355)

Organism: Homo sapiens
Category: Disease

## Description
Cardiolipin (CL) is an important component of the inner mitochondrial membrane where it constitutes about 20% of the total lipid composition. It is essential for the optimal function of numerous enzymes that are involved in mitochondrial energy metabolism. (Wikipedia) Cardiolipin biosynthesis occurs mainly in the mitochondria, but there also exists an alternative synthesis route for CDP-diacylglycerol that takes place in the endoplasmic reticulum. This second route may supplement this pathway. All membrane-localized enzymes are coloured dark green in the image. First, dihydroxyacetone phosphate (or glycerone phosphate) from glycolysis is used by the cytosolic enzyme glycerol-3-phosphate dehydrogenase [NAD(+)] to synthesize sn-glycerol 3-phosphate. Second, the mitochondrial outer membrane enzyme glycerol-3-phosphate acyltransferase esterifies an acyl-group to the sn-1 position of sn-glycerol 3-phosphate to form 1-acyl-sn-glycerol 3-phosphate (lysophosphatidic acid or LPA). Third, the enzyme 1-acyl-sn-glycerol-3-phosphate acyltransferase converts LPA into phosphatidic acid (PA or 1,2-diacyl-sn-glycerol 3-phosphate) by esterifying an acyl-group to the sn-2 position of the glycerol backbone. PA is then transferred to the inner mitochondrial membrane to continue cardiolipin synthesis. Fourth, magnesium-dependent phosphatidate cytidylyltransferase catalyzes the conversion of PA into CDP-diacylglycerol. Fifth, CDP-diacylglycerol--glycerol-3-phosphate 3-phosphatidyltransferase synthesizes phosphatidylglycerophosphate (PGP). Sixth, phosphatidylglycerophosphatase and protein-tyrosine phosphatase dephosphorylates PGP to form phosphatidylglycerol (PG). Last, cardiolipin synthase catalyzes the synthesis of cardiolipin by transferring a phosphatidyl group from a second CDP-diacylglycerol to PG. It requires a divalent metal cation cofactor. Newly synthesized cardiolipins undergo remodeling, a process carried out by the enzyme tafazzin. A mutated tafazzin gene disrupts this post-synthetic remodeling and causes Barth syndrome (BTHS), an X-linked human disease (PMID: 16973164). BTHS patients seem to lack acyl specificity and consequently, many potential cardiolipin species can exist (PMID: 16226238).

## Proteins
Phosphatidate cytidylyltransferase 2 (CDS2, O95674); Cardiolipin synthase (CRLS1, Q9UJA2); CDP-diacylglycerol--glycerol-3-phosphate 3-phosphatidyltransferase, mitochondrial (PGS1, Q32NB8); Glycerol-3-phosphate acyltransferase 1, mitochondrial (GPAM, Q9HCL2); Glycerol-3-phosphate dehydrogenase [NAD(+)], cytoplasmic (GPD1, P21695); Phosphatidylglycerophosphatase and protein-tyrosine phosphatase 1 (PTPMT1, Q8WUK0); 1-acyl-sn-glycerol-3-phosphate acyltransferase epsilon (AGPAT5, Q9NUQ2)

## Metabolites
Anteisotridecanoyl-CoA; CDP-DG(i-13:0/a-13:0); CDP-DG(i-15:0/i-19:0); CL(i-13:0/a-13:0/i-15:0/i-19:0); Coenzyme A; Cytidine monophosphate; Cytidine triphosphate; Dihydroxyacetone phosphate; Glycerol 3-phosphate; Hydrogen Ion; Isotridecanoyl-CoA; LPA(i-13:0/0:0); NAD; NADH; PA(i-13:0/a-13:0); PG(i-13:0/a-13:0); PGP(i-13:0/a-13:0); Phosphate; Pyrophosphate; Water

## Reactions and transport
1. NADH + Dihydroxyacetone phosphate + Hydrogen Ion => NAD + Glycerol 3-phosphate; catalysed by Glycerol-3-phosphate dehydrogenase [NAD(+)], cytoplasmic (GPD1)
2. Isotridecanoyl-CoA + Glycerol 3-phosphate => Coenzyme A + LPA(i-13:0/0:0); catalysed by Glycerol-3-phosphate acyltransferase 1, mitochondrial (GPAM)
3. Anteisotridecanoyl-CoA + LPA(i-13:0/0:0) => Coenzyme A + PA(i-13:0/a-13:0); catalysed by 1-acyl-sn-glycerol-3-phosphate acyltransferase epsilon (AGPAT5)
4. Cytidine triphosphate + PA(i-13:0/a-13:0) => CDP-DG(i-13:0/a-13:0) + Pyrophosphate; catalysed by Phosphatidate cytidylyltransferase 2 (CDS2); EC 2.7.7.41
5. CDP-DG(i-13:0/a-13:0) + Glycerol 3-phosphate => Cytidine monophosphate + PGP(i-13:0/a-13:0); catalysed by CDP-diacylglycerol--glycerol-3-phosphate 3-phosphatidyltransferase, mitochondrial (PGS1); EC 2.7.8.5
6. PGP(i-13:0/a-13:0) + Water => PG(i-13:0/a-13:0) + Phosphate; catalysed by Phosphatidylglycerophosphatase and protein-tyrosine phosphatase 1 (PTPMT1)
7. CDP-DG(i-15:0/i-19:0) + PG(i-13:0/a-13:0) => Cytidine monophosphate + CL(i-13:0/a-13:0/i-15:0/i-19:0); catalysed by Cardiolipin synthase (CRLS1)

## Linked pathways
Glycolysis via Dihydroxyacetone phosphate

## References
PMID 16678169, PMID 21173190, PMID 22409430, PMID 18238778, PMID 16460752, PMID 24549054, PMID 7772607, PMID 14702039, PMID 17974005